FNEB6-bin-10_model_KBase_model (celawson87/reverseEcology): Atrazine degradation
Organism: an organism or community that the file does not name
3 reactions and 3 genes.
The model file names no subsystems; reactions are grouped by the subsystem or pathway that their identifiers have in BiGG, VMH, KEGG or MetaCyc, so a group may be only a fragment of its pathway.

1. 4 ethylamino 2 hydroxy 6 isopropylamino 1 3 5 triazine ethylaminohydrolase (rxn07177_c0), EC 3.5.99.3
   H2O + 2-Chloro-4-hydroxy-6-amino-1,3,5-triazine <=> H+ + Cl- + Ammelide  (cytosol_0)
   Genes: FNEB6-bin-10.genome.CDS.8826

2. 4 Ethylamino 2 hydroxy 6 isopropylamino 1 3 5 triazine ethylaminohydrolase (rxn03845_c0), EC 3.5.4.43, 3.5.99.3
   H2O + H+ + Hydroxyatrazine <=> Ethylamine + N-Isopropylammelide  (cytosol_0)
   Genes: FNEB6-bin-10.genome.CDS.8826

3. biuret amidohydrolase (rxn03849_c0), EC 3.5.1.84
   H2O + Biuret <=> NH3 + Allophanate  (cytosol_0)
   Genes: FNEB6-bin-10.genome.CDS.12815 or FNEB6-bin-10.genome.CDS.9442

Genes: FNEB6-bin-10.genome.CDS.8826, FNEB6-bin-10.genome.CDS.12815, FNEB6-bin-10.genome.CDS.9442